Glycosaminoglycan degradation in Clostridium perfringens (strain SM101 / Type A)
Subsystem of Path2Models BMID000000141369, a genome-scale metabolic model of Clostridium perfringens (strain SM101 / Type A). It holds 2 reactions and 1 gene.
The model assigns no subsystems; reactions are grouped by the KEGG pathway of their KEGG reaction, so a group may be only a fragment of its pathway. Arrows are two-way because the pipeline did not curate directions.

reaction | equation | compartment | EC | gene rule | PMID
MNXR17586_i | H2O + MNXM9283 ⇌ N-Acetylgalactosamine + MNXM9321 | intracellular | 3.2.1.35 | CPR_1248 | -
MNXR60523_i | H2O + MNXM7898 ⇌ MNXM9321 + N-Acetylgalactosamine 4-sulfate | intracellular | 3.2.1.35 | CPR_1248 | -